A KEGG organism pathway
Organism: Alteromonas macleodii ATCC 27126 (Prokaryotes > Bacteria > other Gammaproteobacteria > Alteromonas)
Projected from a reference pathway through KEGG orthologs, so not all of it need apply to this organism.

## Interactions and regulation (reference wiring, genes placed by orthology)
Key: -> activation, -| inhibition, => induced expression, =| repressed expression, --- binding, -+- dissociation, ..> indirect effect, -/- lost interaction, ... state change.
Orthophosphate is linked to the complex of MASE_03680 [pstB] + MASE_03675 [pstA] + MASE_03670 [pstC] + MASE_03035 [pstS] (relation type not given)
Nitrate/Nitrite/Cyanate is linked to the complex of MASE_02830 [nrtC] + MASE_02825 [nrtB] + MASE_02820 [nrtA] (relation type not given)
Capsular polysaccharide is linked to the complex of MASE_04310 [kpsM] + MASE_04305 [kpsT] + MASE_04300 [kpsE] (relation type not given)
Sodium cation is linked to the complex of MASE_04215 [natA] + MASE_04220 [natB] (relation type not given)
Fe3+ is linked to the complex of MASE_00565 [afuC] + MASE_00560 [afuB] + MASE_00555 [afuA] (relation type not given)
Molybdate is linked to the complex of MASE_11795 [modF] + MASE_10770 [modC] + MASE_10775 [modB] + MASE_10780 [modA] (relation type not given)
Lipoprotein is linked to the complex of MASE_07760 [lolD] + MASE_07525 [lolC_E_F]/MASE_07765 [lolC_E_F] (relation type not given)
Lipopolysaccharide is linked to the complex of MASE_03370 [lptB] + MASE_15135 [lptG] + MASE_15130 [lptF] (relation type not given)
Heme is linked to the complex of MASE_04235 [ccmA] + MASE_04240 [ccmB] + MASE_04245 [ccmC] (relation type not given)
L-Valine/L-Leucine/L-Isoleucine is linked to MASE_03550 [livK] (relation type not given)
Phospholipid is linked to the complex of MASE_03400 [mlaF] + MASE_03405 [mlaE] + MASE_03415 [mlaC] + MASE_03410 [mlaD] + MASE_03420 [mlaB] (relation type not given)
Vitamin B12 is linked to the complex of MASE_06310 [btuD] + MASE_06305 [btuC] + MASE_14860 [btuF] (relation type not given)

## Genes
MASE_02820: nitrate/sulfonate/bicarbonate ABC transporter periplasmic protein [K15576]
MASE_02825: putative nitrate ABC transporter permease [K15577]
MASE_02830: nitrate transport ATP-binding subunits C and D [K15578; EC 7.3.2.4]
MASE_10780: molybdate-binding periplasmic protein [K02020]
MASE_10775: molybdenum ABC transporter permease [K02018]
MASE_10770: molybdenum ABC transporter ATP-binding protein [K02017; EC 7.3.2.5]
MASE_11795: putative anion ABC transporter ATP-binding protein [K05776]
MASE_00555: ABC transporter periplasmic protein [K02012]
MASE_00560: putative ABC transporter permease [K02011]
MASE_00565: ABC transporter ATPase [K02010; EC 7.2.2.7]
MASE_03415: toluene tolerance family protein [K07323]
MASE_03410: mce family protein [K02067]
MASE_03405: putative ABC transporter membrane protein [K02066]
MASE_03420: STAS domain-containing protein [K07122]
MASE_03400: putative ABC transporter ATP-binding protein [K02065]
MASE_03035: phosphate binding protein [K02040]
MASE_03670: putative phosphate ABC transporter permease [K02037]
MASE_03675: phosphate ABC transporter permease [K02038]
MASE_03680: phosphate transporter ATP-binding protein [K02036; EC 7.3.2.1]
MASE_03550: extracellular ligand-binding receptor [K01999]
MASE_05110: putative ABC transporter periplasmic peptide-binding protein [K19226]
MASE_05105: peptide ABC transporter membrane protein [K19227]
MASE_05100: peptide ABC transporter membrane protein [K19228]
MASE_05095: putative peptide ABC transporter ATP-binding protein [K19229]
MASE_05090: peptide ABC transporter ATP-binding protein [K19230]
MASE_14860: ABC transporter substrate-binding protein [K06858]
MASE_06305: putative hemin transport system permease transmembrane protein [K06073]
MASE_06310: vitamin B12-transporter ATPase [K06074; EC 7.6.2.8]
MASE_04300: putative capsule polysaccharide export system inner membrane protein [K10107]
MASE_04310: KpsM protein [K09688]
MASE_04305: KpsT protein [K09689; EC 7.6.2.12]
MASE_04220: Na+ efflux pump ABC transporter permease [K09696]
MASE_04215: sodium ABC exporter ATP-binding protein [K09697; EC 7.2.2.4]
MASE_07525: lipoprotein releasing system transmembrane protein LolE [K09808]
MASE_07765: ABC transporter permease [K09808]
MASE_07760: ABC transporter ATP-binding protein [K09810; EC 7.6.2.-]
MASE_04250: heme exporter protein CcmD [K02196]
MASE_04245: heme exporter protein C [K02195]
MASE_04240: heme ABC transporter permease subunit CcmB [K02194]
MASE_04235: ATP binding protein of heme exporter A [K02193; EC 7.6.2.5]
MASE_15130: permease YjgP/YjgQ [K07091]
MASE_15135: lipopolysaccharide ABC transporter permease [K11720]
MASE_03370: ABC transporter ATPase [K06861; EC 7.5.2.5]
MASE_17285: cell division protein [K09811]
MASE_17290: protein FtsE [K09812]
MASE_09000: lipid A ABC exporter, fused ATPase and inner membrane subunits MsbA [K11085; EC 7.5.2.6]
MASE_17145: toxin secretion ABC transporter ATP-binding subunit/permease [K13409]
MASE_06350: ABC transporter ATP-binding protein [K24821]
MASE_17575: multidrug resistance ABC transporter ATP-binding protein/permease [K18893]
MASE_04585: ABC transporter ATP-binding protein/permease [K12541]
MASE_18090: cysteine/glutathione ABC transporter membrane/ATP-binding component [K16012]
MASE_18095: ABC transporter ATP-binding protein [K16013]
MASE_01875: ABC transporter-like protein [K05685; EC 7.6.2.-]

Name of this pathway: ABC transporters - Alteromonas macleodii ATCC 27126
KEGG pathway amac02010
Class: Environmental Information Processing > Membrane transport
